Path2Models BMID000000141162: Naphthalene degradation
Organism: Pseudomonas aeruginosa (strain PA7)
2 reactions and 2 genes.
The model assigns no subsystems; reactions are grouped by the KEGG pathway of their KEGG reaction, so a group may be only a fragment of its pathway. Arrows are two-way because the pipeline did not curate directions.

1. 1-hydroxymethylnaphthalene:NAD+ oxidoreductase (MNXR16994_i), EC 1.1.1.1
   H(+) + NADH(2-) + 1-naphthaldehyde <=> (1-naphthyl)methanol + NAD(+)  (intracellular)
   Genes: PSPA7_1510 or PSPA7_6215
   KEGG R06917

2. (2-naphthyl)methanol:NAD+ oxidoreductase (MNXR12173_i), EC 1.1.1.1, 1.1.1.90
   H(+) + NADH(2-) + 2-naphthaldehyde <=> (2-naphthyl)methanol + NAD(+)  (intracellular)
   Genes: PSPA7_1510 or PSPA7_6215
   KEGG R06927